Path2Models BMID000000140590: Xylene degradation
Organism: Methylobacterium extorquens (strain CM4 / NCIMB 13688)
2 reactions and 2 genes.
The model assigns no subsystems; reactions are grouped by the KEGG pathway of their KEGG reaction, so a group may be only a fragment of its pathway. Arrows are two-way because the pipeline did not curate directions.

1. R05247, EC 1.13.11.-, 1.14.12.-
   H(+) + NADH(2-) + dioxygen + p-cumate <-> cis-5,6-dihydroxy-4-isopropylcyclohexa-1,3-dienecarboxylate + NAD(+)  (intracellular)
   Genes: Mchl_0941

2. 2-Hydroxy-5-methyl-cis,cis-muconate 2-Oxo-5-methyl-cis-muconate isomerase, EC 5.3.2.-
   2-Hydroxy-5-methyl-cis,cis-muconate <-> 5-methyl-2-oxo-3-hexene-1,6-dioate  (intracellular)
   Genes: Mchl_3911

Genes: Mchl_0941, Mchl_3911